Phenylalanine metabolism - Paenibacillus sp. FSL R7-0273
KEGG pathway paea00360
Organism: Paenibacillus sp. FSL R7-0273 (Prokaryotes > Bacteria > Bacilli > Paenibacillus)
Projected from a reference pathway through KEGG orthologs, so not all of it need apply to this organism.
Class: Metabolism > Amino acid metabolism

## Reactions
  4-Hydroxy-2-oxopentanoate => Acetaldehyde. Acetaldehyde + Pyruvate <=> 4-Hydroxy-2-oxopentanoate (R00750, EC 4.1.3.39). Catalysed by 4-hydroxy 2-oxovalerate aldolase: R70723_06510.
  (3S)-3-Hydroxyadipyl-CoA => 3-Oxoadipyl-CoA. (3S)-3-Hydroxyadipyl-CoA + NAD+ <=> 3-Oxoadipyl-CoA + NADH + H+ (R06941, EC 1.1.1.157). Catalysed by 3-hydroxybutyryl-CoA dehydrogenase: R70723_21130.
  Phenylpyruvate <=> L-Phenylalanine. L-Phenylalanine + 2-Oxoglutarate <=> Phenylpyruvate + L-Glutamate (R00694, EC 2.6.1.9). Catalysed by histidinol-phosphate aminotransferase: R70723_21295.
  2-Phenylacetamide => Phenylacetic acid. 2-Phenylacetamide + H2O <=> Phenylacetic acid + Ammonia (R02540, EC 3.5.1.4). Catalysed by amidase: R70723_04120, R70723_06945, R70723_07540, R70723_14185.
